bin_024 (David-Lee86/min-com-choc): dipyrromethane cofactor biosynthesis
Organism: an organism or community that the file does not name
4 reactions.

reaction | equation | compartment | EC | gene rule | PMID
RXN-21523 | a [hydroxymethylbilane synthase] ES2 intermediate + porphobilinogen -> a [hydroxymethylbilane synthase] ES3 intermediate + ammonium | cytosol | - | - | -
RXN-21524 | a [hydroxymethylbilane synthase] ES3 intermediate + porphobilinogen -> a [hydroxymethylbilane synthase] ES4 intermediate + ammonium | cytosol | - | - | -
RXN-21525 | a [hydroxymethylbilane synthase] ES4 intermediate + H2O -> preuroporphyrinogen + a holo-[hydroxymethylbilane synthase] | cytosol | - | - | -
RXN-21522 | an apo-[hydroxymethylbilane synthase]-L-cysteine + preuroporphyrinogen -> a [hydroxymethylbilane synthase] ES2 intermediate + H2O | cytosol | - | - | -